Pathway: Valine, leucine and isoleucine degradation - Acidovorax sp. RAC01
KEGG pathway acra00280
Organism: Acidovorax sp. RAC01 (Prokaryotes > Bacteria > Betaproteobacteria > Acidovorax)
Derived from the reference map by orthology, which does not show that the pathway is active here.
Class: Metabolism > Amino acid metabolism

Leucine degradation, leucine => acetoacetate + acetyl-CoA (module M00036, partly present):
Step 1: L-Leucine <=> 4-Methyl-2-oxopentanoate. L-Leucine + 2-Oxoglutarate <=> 4-Methyl-2-oxopentanoate + L-Glutamate (R01090, EC 2.6.1.42). Catalysed by branched-chain amino acid aminotransferase: ilvE (BSY15_1693).
Step 2: 4-Methyl-2-oxopentanoate + Enzyme N6-(lipoyl)lysine => [Dihydrolipoyllysine-residue (2-methylpropanoyl)transferase] S-(3-methylbutanoyl)dihydrolipoyllysine. Reaction R07601 then R07602. No gene is listed for this step.
Step 3: [Dihydrolipoyllysine-residue (2-methylpropanoyl)transferase] S-(3-methylbutanoyl)dihydrolipoyllysine => 3-Methylbutanoyl-CoA + Enzyme N6-(dihydrolipoyl)lysine. Reaction R04097. No gene is listed for this step.
Step 4: Enzyme N6-(dihydrolipoyl)lysine => Enzyme N6-(lipoyl)lysine. Enzyme N6-(dihydrolipoyl)lysine + NAD+ <=> Enzyme N6-(lipoyl)lysine + NADH + H+ (R07618, EC 1.8.1.4). Catalysed by dihydrolipoyl dehydrogenase: lpdA (BSY15_3326), lpdA (BSY15_3635), BSY15_3678.
Step 5: From the product of step 3: 3-Methylbutanoyl-CoA => 3-Methylcrotonyl-CoA. 3-Methylbutanoyl-CoA + FAD <=> 3-Methylcrotonyl-CoA + FADH2 (R04095, EC 1.3.8.4, 1.3.8.7). Catalysed by acyl-CoA dehydrogenase: BSY15_938, BSY15_1375, BSY15_1643, BSY15_2087, BSY15_1912, BSY15_3019; isovaleryl-CoA dehydrogenase: BSY15_901.
Step 6: 3-Methylcrotonyl-CoA => 3-Methylglutaconyl-CoA. ATP + 3-Methylcrotonyl-CoA + HCO3- <=> ADP + Orthophosphate + 3-Methylglutaconyl-CoA (R04138, EC 6.4.1.4). Catalysed by 3-methylcrotonyl-CoA carboxylase alpha subunit: BSY15_864; 3-methylcrotonyl-CoA carboxylase beta subunit: BSY15_869.
Step 7: 3-Methylglutaconyl-CoA <=> (S)-3-Hydroxy-3-methylglutaryl-CoA. (S)-3-Hydroxy-3-methylglutaryl-CoA <=> 3-Methylglutaconyl-CoA + H2O (R02085, EC 4.2.1.18). Catalysed by methylglutaconyl-CoA hydratase: BSY15_866.
Step 8: (S)-3-Hydroxy-3-methylglutaryl-CoA => Acetoacetate. (S)-3-Hydroxy-3-methylglutaryl-CoA <=> Acetyl-CoA + Acetoacetate (R01360, EC 4.1.3.4). Catalysed by hydroxymethylglutaryl-CoA lyase: BSY15_857, BSY15_1882, BSY15_2791, BSY15_4116.

Propanoyl-CoA metabolism, propanoyl-CoA => succinyl-CoA (module M00741, partly present):
Step 1: Propanoyl-CoA => (S)-Methylmalonyl-CoA. ATP + Propanoyl-CoA + HCO3- <=> ADP + Orthophosphate + (S)-Methylmalonyl-CoA (R01859, EC 6.4.1.3). Catalysed by propionyl-CoA carboxylase alpha subunit: accC (BSY15_3438); propionyl-CoA carboxylase beta subunit: BSY15_3436.
Step 2: (S)-Methylmalonyl-CoA <=> (R)-Methylmalonyl-CoA. Reaction R02765. No gene is listed for this step.
Step 3: (R)-Methylmalonyl-CoA <=> Succinyl-CoA (R00833, EC 5.4.99.2). Catalysed by methylmalonyl-CoA mutase: BSY15_3434.

Further reactions:
- (S)-2-Methylbutanoyl-CoA => 2-Methylbut-2-enoyl-CoA. (S)-2-Methylbutanoyl-CoA + Acceptor <=> 2-Methylbut-2-enoyl-CoA + Reduced acceptor (R03172, EC 1.3.8.1, 1.3.8.7). Catalysed by butyryl-CoA dehydrogenase: BSY15_894; acyl-CoA dehydrogenase: BSY15_938, BSY15_1375, BSY15_1643, BSY15_2087, BSY15_1912, BSY15_3019.
- 2-Methylbut-2-enoyl-CoA => (2S,3S)-3-Hydroxy-2-methylbutanoyl-CoA. (2S,3S)-3-Hydroxy-2-methylbutanoyl-CoA <=> 2-Methylbut-2-enoyl-CoA + H2O (R04204, EC 4.2.1.17). Catalysed by enoyl-CoA hydratase: BSY15_2286; 3-hydroxyacyl-CoA dehydrogenase / enoyl-CoA hydratase / 3-hydroxybutyryl-CoA epimerase: BSY15_2090.
- (2S,3S)-3-Hydroxy-2-methylbutanoyl-CoA <=> 2-Methylacetoacetyl-CoA. (2S,3S)-3-Hydroxy-2-methylbutanoyl-CoA + NAD+ <=> 2-Methylacetoacetyl-CoA + NADH + H+ (R04203, EC 1.1.1.35). Catalysed by 3-hydroxyacyl-CoA dehydrogenase / enoyl-CoA hydratase / 3-hydroxybutyryl-CoA epimerase: BSY15_2090.
- 2-Methylacetoacetyl-CoA => Propanoyl-CoA + Acetyl-CoA. Propanoyl-CoA + Acetyl-CoA <=> CoA + 2-Methylacetoacetyl-CoA (R00927, EC 2.3.1.16). Catalysed by acetyl-CoA acyltransferase: BSY15_2075.
- Acetyl-CoA <=> Acetoacetyl-CoA. 2 Acetyl-CoA <=> CoA + Acetoacetyl-CoA (R00238, EC 2.3.1.16, 2.3.1.9). Catalysed by acetyl-CoA C-acetyltransferase: BSY15_898, BSY15_2193, BSY15_2091, BSY15_3132, BSY15_3201, BSY15_3417; acetyl-CoA acyltransferase: BSY15_2075.
- 2-Methylpropanoyl-CoA => 2-Methylprop-2-enoyl-CoA. 2-Methylpropanoyl-CoA + Acceptor <=> 2-Methylprop-2-enoyl-CoA + Reduced acceptor (R02661, EC 1.3.8.1, 1.3.8.7). Catalysed by butyryl-CoA dehydrogenase: BSY15_894; acyl-CoA dehydrogenase: BSY15_938, BSY15_1375, BSY15_1643, BSY15_2087, BSY15_1912, BSY15_3019.
- 2-Methylprop-2-enoyl-CoA => (S)-3-Hydroxyisobutyryl-CoA. 2-Methylprop-2-enoyl-CoA + H2O <=> (S)-3-Hydroxyisobutyryl-CoA (R04224, EC 4.2.1.17). Catalysed by enoyl-CoA hydratase: BSY15_2286; 3-hydroxyacyl-CoA dehydrogenase / enoyl-CoA hydratase / 3-hydroxybutyryl-CoA epimerase: BSY15_2090.
- (S)-3-Hydroxyisobutyrate <=> (S)-Methylmalonate semialdehyde. (S)-3-Hydroxyisobutyrate + NAD+ <=> (S)-Methylmalonate semialdehyde + NADH + H+ (R05066, EC 1.1.1.31). Catalysed by 3-hydroxyisobutyrate dehydrogenase: BSY15_1829, mmsB (BSY15_3390).
- (S)-Methylmalonate semialdehyde => Methylmalonate. (S)-Methylmalonate semialdehyde + NAD+ + H2O <=> Methylmalonate + NADH + H+ (R03869, EC 1.2.1.3). Catalysed by aldehyde dehydrogenase (NAD+): BSY15_2950.
- Methylmalonate => (R)-Methylmalonyl-CoA. Methylmalonate + CoA + ATP <=> (R)-Methylmalonyl-CoA + AMP + Diphosphate (R03383, EC 6.2.1.-). Catalysed by malonyl-CoA/methylmalonyl-CoA synthetase: BSY15_37.
- 3-Methylcrotonyl-CoA <=> 3-Hydroxyisovaleryl-CoA. 3-Hydroxyisovaleryl-CoA <=> 3-Methylcrotonyl-CoA + H2O (R04137, EC 4.2.1.17). Catalysed by enoyl-CoA hydratase: BSY15_2286; 3-hydroxyacyl-CoA dehydrogenase / enoyl-CoA hydratase / 3-hydroxybutyryl-CoA epimerase: BSY15_2090.
- Acetoacetate <=> Acetoacetyl-CoA. Succinyl-CoA + Acetoacetate <=> Succinate + Acetoacetyl-CoA (R00410, EC 2.8.3.5). Catalysed by 3-oxoacid CoA-transferase subunit A: BSY15_3869; 3-oxoacid CoA-transferase subunit B: BSY15_3868.
- Acetoacetate => Acetoacetyl-CoA. ATP + Acetoacetate + CoA <=> AMP + Diphosphate + Acetoacetyl-CoA (R01357, EC 6.2.1.16). Catalysed by acetoacetyl-CoA synthetase: BSY15_1581.
- L-Valine <=> 3-Methyl-2-oxobutanoic acid. L-Valine + 2-Oxoglutarate <=> 3-Methyl-2-oxobutanoic acid + L-Glutamate (R01214, EC 2.6.1.42). Catalysed by branched-chain amino acid aminotransferase: ilvE.
- 2-Methyl-3-oxopropanoate => Propanoyl-CoA. 2-Methyl-3-oxopropanoate + CoA + NAD+ <=> Propanoyl-CoA + CO2 + NADH + H+ (R00922, EC 1.2.1.27). Catalysed by malonate-semialdehyde dehydrogenase (acetylating) / methylmalonate-semialdehyde dehydrogenase: mmsA (BSY15_1364), mmsA (BSY15_3394).
- L-Isoleucine <=> (S)-3-Methyl-2-oxopentanoic acid. L-Isoleucine + 2-Oxoglutarate <=> (S)-3-Methyl-2-oxopentanoic acid + L-Glutamate (R02199, EC 2.6.1.42). Catalysed by branched-chain amino acid aminotransferase: ilvE.
- L-3-Aminoisobutanoate <=> (S)-Methylmalonate semialdehyde. L-Alanine + (S)-Methylmalonate semialdehyde <=> Pyruvate + L-3-Aminoisobutanoate (R04187, EC 2.6.1.18). Catalysed by beta-alanine--pyruvate transaminase: BSY15_1362.
